Organism: Homo sapiens

Pathways:
Cardiolipin Biosynthesis CL(i-12:0/18:2(9Z,11Z)/18:2(9Z,11Z)/a-13:0) (SMP49124); Cardiolipin Biosynthesis CL(i-12:0/18:2(9Z,11Z)/18:2(9Z,11Z)/a-15:0) (SMP49125); Cardiolipin Biosynthesis CL(i-12:0/18:2(9Z,11Z)/18:2(9Z,11Z)/a-17:0) (SMP49126); Cardiolipin Biosynthesis CL(i-12:0/18:2(9Z,11Z)/18:2(9Z,11Z)/a-21:0) (SMP49127); Cardiolipin Biosynthesis CL(i-12:0/18:2(9Z,11Z)/18:2(9Z,11Z)/a-25:0) (SMP49128); Cardiolipin Biosynthesis CL(i-12:0/18:2(9Z,11Z)/18:2(9Z,11Z)/i-12:0) (SMP49129); Cardiolipin Biosynthesis CL(i-12:0/18:2(9Z,11Z)/18:2(9Z,11Z)/i-13:0) (SMP49130); Cardiolipin Biosynthesis CL(i-12:0/18:2(9Z,11Z)/18:2(9Z,11Z)/i-14:0) (SMP49131); Cardiolipin Biosynthesis CL(i-12:0/18:2(9Z,11Z)/18:2(9Z,11Z)/i-15:0) (SMP49132); Cardiolipin Biosynthesis CL(i-12:0/18:2(9Z,11Z)/18:2(9Z,11Z)/i-16:0) (SMP49133); Cardiolipin Biosynthesis CL(i-12:0/18:2(9Z,11Z)/18:2(9Z,11Z)/i-17:0) (SMP49134); Cardiolipin Biosynthesis CL(i-12:0/18:2(9Z,11Z)/18:2(9Z,11Z)/i-18:0) (SMP49135); Cardiolipin Biosynthesis CL(i-12:0/18:2(9Z,11Z)/18:2(9Z,11Z)/i-19:0) (SMP49136); Cardiolipin Biosynthesis CL(i-12:0/18:2(9Z,11Z)/18:2(9Z,11Z)/i-20:0) (SMP49137); Cardiolipin Biosynthesis CL(i-12:0/18:2(9Z,11Z)/18:2(9Z,11Z)/i-21:0) (SMP49138); Cardiolipin Biosynthesis CL(i-12:0/18:2(9Z,11Z)/18:2(9Z,11Z)/i-22:0) (SMP49139); Cardiolipin Biosynthesis CL(i-12:0/18:2(9Z,11Z)/18:2(9Z,11Z)/i-24:0) (SMP49140); Cardiolipin Biosynthesis CL(i-12:0/18:2(9Z,11Z)/a-13:0/18:2(9Z,11Z)) (SMP49141); Cardiolipin Biosynthesis CL(i-12:0/18:2(9Z,11Z)/a-13:0/a-13:0) (SMP49142); Cardiolipin Biosynthesis CL(i-12:0/18:2(9Z,11Z)/a-13:0/a-15:0) (SMP49143); Cardiolipin Biosynthesis CL(i-12:0/18:2(9Z,11Z)/a-13:0/a-17:0) (SMP49144); Cardiolipin Biosynthesis CL(i-12:0/18:2(9Z,11Z)/a-13:0/a-21:0) (SMP49145); Cardiolipin Biosynthesis CL(i-12:0/18:2(9Z,11Z)/a-13:0/a-25:0) (SMP49146); Cardiolipin Biosynthesis CL(i-12:0/18:2(9Z,11Z)/a-13:0/i-12:0) (SMP49147); Cardiolipin Biosynthesis CL(i-12:0/18:2(9Z,11Z)/a-13:0/i-13:0) (SMP49148); Cardiolipin Biosynthesis CL(i-12:0/18:2(9Z,11Z)/a-13:0/i-14:0) (SMP49149); Cardiolipin Biosynthesis CL(i-12:0/18:2(9Z,11Z)/a-13:0/i-15:0) (SMP49150); Cardiolipin Biosynthesis CL(i-12:0/18:2(9Z,11Z)/a-13:0/i-16:0) (SMP49151); Cardiolipin Biosynthesis CL(i-12:0/18:2(9Z,11Z)/a-13:0/i-17:0) (SMP49152); Cardiolipin Biosynthesis CL(i-12:0/18:2(9Z,11Z)/a-13:0/i-18:0) (SMP49153); Cardiolipin Biosynthesis CL(i-12:0/18:2(9Z,11Z)/a-13:0/i-19:0) (SMP49154); Cardiolipin Biosynthesis CL(i-12:0/18:2(9Z,11Z)/a-13:0/i-20:0) (SMP49155); Cardiolipin Biosynthesis CL(i-12:0/18:2(9Z,11Z)/a-13:0/i-21:0) (SMP49156); Cardiolipin Biosynthesis CL(i-12:0/18:2(9Z,11Z)/a-13:0/i-22:0) (SMP49157); Cardiolipin Biosynthesis CL(i-12:0/18:2(9Z,11Z)/a-13:0/i-24:0) (SMP49158); Cardiolipin Biosynthesis CL(i-12:0/18:2(9Z,11Z)/a-15:0/18:2(9Z,11Z)) (SMP49159); Cardiolipin Biosynthesis CL(i-12:0/18:2(9Z,11Z)/a-15:0/a-13:0) (SMP49160); Cardiolipin Biosynthesis CL(i-12:0/18:2(9Z,11Z)/a-15:0/a-15:0) (SMP49161); Cardiolipin Biosynthesis CL(i-12:0/18:2(9Z,11Z)/a-15:0/a-21:0) (SMP49162); Cardiolipin Biosynthesis CL(i-12:0/18:2(9Z,11Z)/a-15:0/a-25:0) (SMP49163); Cardiolipin Biosynthesis CL(i-12:0/18:2(9Z,11Z)/a-15:0/i-12:0) (SMP49164); Cardiolipin Biosynthesis CL(i-12:0/18:2(9Z,11Z)/a-15:0/i-13:0) (SMP49165); Cardiolipin Biosynthesis CL(i-12:0/18:2(9Z,11Z)/a-15:0/i-14:0) (SMP49166); Cardiolipin Biosynthesis CL(i-12:0/18:2(9Z,11Z)/a-15:0/i-15:0) (SMP49167); Cardiolipin Biosynthesis CL(i-12:0/18:2(9Z,11Z)/a-15:0/i-16:0) (SMP49168); Cardiolipin Biosynthesis CL(i-12:0/18:2(9Z,11Z)/a-15:0/i-17:0) (SMP49169); Cardiolipin Biosynthesis CL(i-12:0/18:2(9Z,11Z)/a-15:0/i-18:0) (SMP49170); Cardiolipin Biosynthesis CL(i-12:0/18:2(9Z,11Z)/a-15:0/i-19:0) (SMP49171); Cardiolipin Biosynthesis CL(i-12:0/18:2(9Z,11Z)/a-15:0/i-20:0) (SMP49172); Cardiolipin Biosynthesis CL(i-12:0/18:2(9Z,11Z)/a-15:0/i-21:0) (SMP49173); Cardiolipin Biosynthesis CL(i-12:0/18:2(9Z,11Z)/a-15:0/i-22:0) (SMP49174); Cardiolipin Biosynthesis CL(i-12:0/18:2(9Z,11Z)/a-15:0/i-24:0) (SMP49175); Cardiolipin Biosynthesis CL(i-12:0/18:2(9Z,11Z)/a-17:0/18:2(9Z,11Z)) (SMP49176); Cardiolipin Biosynthesis CL(i-12:0/18:2(9Z,11Z)/a-17:0/a-13:0) (SMP49177); Cardiolipin Biosynthesis CL(i-12:0/18:2(9Z,11Z)/a-17:0/a-15:0) (SMP49178); Cardiolipin Biosynthesis CL(i-12:0/18:2(9Z,11Z)/a-17:0/a-17:0) (SMP49179); Cardiolipin Biosynthesis CL(i-12:0/18:2(9Z,11Z)/a-17:0/a-21:0) (SMP49180); Cardiolipin Biosynthesis CL(i-12:0/18:2(9Z,11Z)/a-17:0/a-25:0) (SMP49181); Cardiolipin Biosynthesis CL(i-12:0/18:2(9Z,11Z)/a-17:0/i-12:0) (SMP49182); Cardiolipin Biosynthesis CL(i-12:0/18:2(9Z,11Z)/a-17:0/i-13:0) (SMP49183); Cardiolipin Biosynthesis CL(i-12:0/18:2(9Z,11Z)/a-17:0/i-14:0) (SMP49184); Cardiolipin Biosynthesis CL(i-12:0/18:2(9Z,11Z)/a-17:0/i-15:0) (SMP49185); Cardiolipin Biosynthesis CL(i-12:0/18:2(9Z,11Z)/a-17:0/i-16:0) (SMP49186); Cardiolipin Biosynthesis CL(i-12:0/18:2(9Z,11Z)/a-17:0/i-17:0) (SMP49187); Cardiolipin Biosynthesis CL(i-12:0/18:2(9Z,11Z)/a-17:0/i-18:0) (SMP49188); Cardiolipin Biosynthesis CL(i-12:0/18:2(9Z,11Z)/a-17:0/i-19:0) (SMP49189); Cardiolipin Biosynthesis CL(i-12:0/18:2(9Z,11Z)/a-17:0/i-20:0) (SMP49190); Cardiolipin Biosynthesis CL(i-12:0/18:2(9Z,11Z)/a-17:0/i-21:0) (SMP49191); Cardiolipin Biosynthesis CL(i-12:0/18:2(9Z,11Z)/a-17:0/i-22:0) (SMP49192); Cardiolipin Biosynthesis CL(i-12:0/18:2(9Z,11Z)/a-17:0/i-24:0) (SMP49193); Cardiolipin Biosynthesis CL(i-12:0/18:2(9Z,11Z)/a-21:0/18:2(9Z,11Z)) (SMP49194); Cardiolipin Biosynthesis CL(i-12:0/18:2(9Z,11Z)/a-21:0/a-13:0) (SMP49195); Cardiolipin Biosynthesis CL(i-12:0/18:2(9Z,11Z)/a-21:0/a-15:0) (SMP49196); Cardiolipin Biosynthesis CL(i-12:0/18:2(9Z,11Z)/a-21:0/a-17:0) (SMP49197); Cardiolipin Biosynthesis CL(i-12:0/18:2(9Z,11Z)/a-21:0/a-21:0) (SMP49198); Cardiolipin Biosynthesis CL(i-12:0/18:2(9Z,11Z)/a-21:0/a-25:0) (SMP49199); Cardiolipin Biosynthesis CL(i-12:0/18:2(9Z,11Z)/a-21:0/i-12:0) (SMP49200); Cardiolipin Biosynthesis CL(i-12:0/18:2(9Z,11Z)/a-21:0/i-13:0) (SMP49201); Cardiolipin Biosynthesis CL(i-12:0/18:2(9Z,11Z)/a-21:0/i-14:0) (SMP49202); Cardiolipin Biosynthesis CL(i-12:0/18:2(9Z,11Z)/a-21:0/i-15:0) (SMP49203); Cardiolipin Biosynthesis CL(i-12:0/18:2(9Z,11Z)/a-21:0/i-16:0) (SMP49204); Cardiolipin Biosynthesis CL(i-12:0/18:2(9Z,11Z)/a-21:0/i-17:0) (SMP49205); Cardiolipin Biosynthesis CL(i-12:0/18:2(9Z,11Z)/a-21:0/i-18:0) (SMP49206); Cardiolipin Biosynthesis CL(i-12:0/18:2(9Z,11Z)/a-21:0/i-19:0) (SMP49207); Cardiolipin Biosynthesis CL(i-12:0/18:2(9Z,11Z)/a-21:0/i-20:0) (SMP49208); Cardiolipin Biosynthesis CL(i-12:0/18:2(9Z,11Z)/a-21:0/i-21:0) (SMP49209); Cardiolipin Biosynthesis CL(i-12:0/18:2(9Z,11Z)/a-21:0/i-22:0) (SMP49210); Cardiolipin Biosynthesis CL(i-12:0/18:2(9Z,11Z)/a-21:0/i-24:0) (SMP49211); Cardiolipin Biosynthesis CL(i-12:0/18:2(9Z,11Z)/a-25:0/18:2(9Z,11Z)) (SMP49212); Cardiolipin Biosynthesis CL(i-12:0/18:2(9Z,11Z)/a-25:0/a-13:0) (SMP49213); Cardiolipin Biosynthesis CL(i-12:0/18:2(9Z,11Z)/a-25:0/a-15:0) (SMP49214); Cardiolipin Biosynthesis CL(i-12:0/18:2(9Z,11Z)/a-25:0/a-17:0) (SMP49215); Cardiolipin Biosynthesis CL(i-12:0/18:2(9Z,11Z)/a-25:0/a-21:0) (SMP49216); Cardiolipin Biosynthesis CL(i-12:0/18:2(9Z,11Z)/a-25:0/a-25:0) (SMP49217); Cardiolipin Biosynthesis CL(i-12:0/18:2(9Z,11Z)/a-25:0/i-12:0) (SMP49218); Cardiolipin Biosynthesis CL(i-12:0/18:2(9Z,11Z)/a-25:0/i-13:0) (SMP49219); Cardiolipin Biosynthesis CL(i-12:0/18:2(9Z,11Z)/a-25:0/i-14:0) (SMP49220); Cardiolipin Biosynthesis CL(i-12:0/18:2(9Z,11Z)/a-25:0/i-15:0) (SMP49221); Cardiolipin Biosynthesis CL(i-12:0/18:2(9Z,11Z)/a-25:0/i-16:0) (SMP49222); Cardiolipin Biosynthesis CL(i-12:0/18:2(9Z,11Z)/a-25:0/i-17:0) (SMP49223); Cardiolipin Biosynthesis CL(i-12:0/18:2(9Z,11Z)/a-25:0/i-18:0) (SMP49224); Cardiolipin Biosynthesis CL(i-12:0/18:2(9Z,11Z)/a-25:0/i-19:0) (SMP49225); Cardiolipin Biosynthesis CL(i-12:0/18:2(9Z,11Z)/a-25:0/i-20:0) (SMP49226); Cardiolipin Biosynthesis CL(i-12:0/18:2(9Z,11Z)/a-25:0/i-21:0) (SMP49227); Cardiolipin Biosynthesis CL(i-12:0/18:2(9Z,11Z)/a-25:0/i-22:0) (SMP49228); Cardiolipin Biosynthesis CL(i-12:0/18:2(9Z,11Z)/a-25:0/i-24:0) (SMP49229); Cardiolipin Biosynthesis CL(i-12:0/18:2(9Z,11Z)/i-12:0/18:2(9Z,11Z)) (SMP49230); Cardiolipin Biosynthesis CL(i-12:0/18:2(9Z,11Z)/i-12:0/a-13:0) (SMP49231); Cardiolipin Biosynthesis CL(i-12:0/18:2(9Z,11Z)/i-12:0/a-15:0) (SMP49232); Cardiolipin Biosynthesis CL(i-12:0/18:2(9Z,11Z)/i-12:0/a-17:0) (SMP49233); Cardiolipin Biosynthesis CL(i-12:0/18:2(9Z,11Z)/i-12:0/a-21:0) (SMP49234); Cardiolipin Biosynthesis CL(i-12:0/18:2(9Z,11Z)/i-12:0/a-25:0) (SMP49235); Cardiolipin Biosynthesis CL(i-12:0/18:2(9Z,11Z)/i-12:0/i-12:0) (SMP49236); Cardiolipin Biosynthesis CL(i-12:0/18:2(9Z,11Z)/i-12:0/i-13:0) (SMP49237); Cardiolipin Biosynthesis CL(i-12:0/18:2(9Z,11Z)/i-12:0/i-14:0) (SMP49238); Cardiolipin Biosynthesis CL(i-12:0/18:2(9Z,11Z)/i-12:0/i-15:0) (SMP49239); Cardiolipin Biosynthesis CL(i-12:0/18:2(9Z,11Z)/i-12:0/i-16:0) (SMP49240); Cardiolipin Biosynthesis CL(i-12:0/18:2(9Z,11Z)/i-12:0/i-17:0) (SMP49241); Cardiolipin Biosynthesis CL(i-12:0/18:2(9Z,11Z)/i-12:0/i-18:0) (SMP49242); Cardiolipin Biosynthesis CL(i-12:0/18:2(9Z,11Z)/i-12:0/i-19:0) (SMP49243); Cardiolipin Biosynthesis CL(i-12:0/18:2(9Z,11Z)/i-12:0/i-20:0) (SMP49244); Cardiolipin Biosynthesis CL(i-12:0/18:2(9Z,11Z)/i-12:0/i-21:0) (SMP49245); Cardiolipin Biosynthesis CL(i-12:0/18:2(9Z,11Z)/i-12:0/i-22:0) (SMP49246); Cardiolipin Biosynthesis CL(i-12:0/18:2(9Z,11Z)/i-12:0/i-24:0) (SMP49247); Cardiolipin Biosynthesis CL(i-12:0/18:2(9Z,11Z)/i-13:0/18:2(9Z,11Z)) (SMP49248); Cardiolipin Biosynthesis CL(i-12:0/18:2(9Z,11Z)/i-13:0/a-13:0) (SMP49249); Cardiolipin Biosynthesis CL(i-12:0/18:2(9Z,11Z)/i-13:0/a-15:0) (SMP49250); Cardiolipin Biosynthesis CL(i-12:0/18:2(9Z,11Z)/i-13:0/a-17:0) (SMP49251); Cardiolipin Biosynthesis CL(i-12:0/18:2(9Z,11Z)/i-13:0/a-21:0) (SMP49252); Cardiolipin Biosynthesis CL(i-12:0/18:2(9Z,11Z)/i-13:0/a-25:0) (SMP49253); Cardiolipin Biosynthesis CL(i-12:0/18:2(9Z,11Z)/i-13:0/i-12:0) (SMP49254); Cardiolipin Biosynthesis CL(i-12:0/18:2(9Z,11Z)/i-13:0/i-13:0) (SMP49255); Cardiolipin Biosynthesis CL(i-12:0/18:2(9Z,11Z)/i-13:0/i-14:0) (SMP49256); Cardiolipin Biosynthesis CL(i-12:0/18:2(9Z,11Z)/i-13:0/i-15:0) (SMP49257); Cardiolipin Biosynthesis CL(i-12:0/18:2(9Z,11Z)/i-13:0/i-16:0) (SMP49258); Cardiolipin Biosynthesis CL(i-12:0/18:2(9Z,11Z)/i-13:0/i-17:0) (SMP49259); Cardiolipin Biosynthesis CL(i-12:0/18:2(9Z,11Z)/i-13:0/i-18:0) (SMP49260); Cardiolipin Biosynthesis CL(i-12:0/18:2(9Z,11Z)/i-13:0/i-19:0) (SMP49261); Cardiolipin Biosynthesis CL(i-12:0/18:2(9Z,11Z)/i-13:0/i-20:0) (SMP49262); Cardiolipin Biosynthesis CL(i-12:0/18:2(9Z,11Z)/i-13:0/i-21:0) (SMP49263); Cardiolipin Biosynthesis CL(i-12:0/18:2(9Z,11Z)/i-13:0/i-22:0) (SMP49264); Cardiolipin Biosynthesis CL(i-12:0/18:2(9Z,11Z)/i-13:0/i-24:0) (SMP49265); Cardiolipin Biosynthesis CL(i-12:0/18:2(9Z,11Z)/i-14:0/18:2(9Z,11Z)) (SMP49266); Cardiolipin Biosynthesis CL(i-12:0/18:2(9Z,11Z)/i-14:0/a-13:0) (SMP49267); Cardiolipin Biosynthesis CL(i-12:0/18:2(9Z,11Z)/i-14:0/a-15:0) (SMP49268); Cardiolipin Biosynthesis CL(i-12:0/18:2(9Z,11Z)/i-14:0/a-17:0) (SMP49269); Cardiolipin Biosynthesis CL(i-12:0/18:2(9Z,11Z)/i-14:0/a-21:0) (SMP49270); Cardiolipin Biosynthesis CL(i-12:0/18:2(9Z,11Z)/i-14:0/a-25:0) (SMP49271); Cardiolipin Biosynthesis CL(i-12:0/18:2(9Z,11Z)/i-14:0/i-12:0) (SMP49272); Cardiolipin Biosynthesis CL(i-12:0/18:2(9Z,11Z)/i-14:0/i-13:0) (SMP49273); Cardiolipin Biosynthesis CL(i-12:0/18:2(9Z,11Z)/i-14:0/i-14:0) (SMP49274); Cardiolipin Biosynthesis CL(i-12:0/18:2(9Z,11Z)/i-14:0/i-15:0) (SMP49275); Cardiolipin Biosynthesis CL(i-12:0/18:2(9Z,11Z)/i-14:0/i-16:0) (SMP49276); Cardiolipin Biosynthesis CL(i-12:0/18:2(9Z,11Z)/i-14:0/i-17:0) (SMP49277); Cardiolipin Biosynthesis CL(i-12:0/18:2(9Z,11Z)/i-14:0/i-18:0) (SMP49278); Cardiolipin Biosynthesis CL(i-12:0/18:2(9Z,11Z)/i-14:0/i-19:0) (SMP49279); Cardiolipin Biosynthesis CL(i-12:0/18:2(9Z,11Z)/i-14:0/i-20:0) (SMP49280); Cardiolipin Biosynthesis CL(i-12:0/18:2(9Z,11Z)/i-14:0/i-21:0) (SMP49281); Cardiolipin Biosynthesis CL(i-12:0/18:2(9Z,11Z)/i-14:0/i-22:0) (SMP49282); Cardiolipin Biosynthesis CL(i-12:0/18:2(9Z,11Z)/i-14:0/i-24:0) (SMP49283); Cardiolipin Biosynthesis CL(i-12:0/18:2(9Z,11Z)/i-15:0/18:2(9Z,11Z)) (SMP49284); Cardiolipin Biosynthesis CL(i-12:0/18:2(9Z,11Z)/i-15:0/a-13:0) (SMP49285); Cardiolipin Biosynthesis CL(i-12:0/18:2(9Z,11Z)/i-15:0/a-15:0) (SMP49286); Cardiolipin Biosynthesis CL(i-12:0/18:2(9Z,11Z)/i-15:0/a-17:0) (SMP49287); Cardiolipin Biosynthesis CL(i-12:0/18:2(9Z,11Z)/i-15:0/a-21:0) (SMP49288); Cardiolipin Biosynthesis CL(i-12:0/18:2(9Z,11Z)/i-15:0/a-25:0) (SMP49289); Cardiolipin Biosynthesis CL(i-12:0/18:2(9Z,11Z)/i-15:0/i-12:0) (SMP49290); Cardiolipin Biosynthesis CL(i-12:0/18:2(9Z,11Z)/i-15:0/i-13:0) (SMP49291); Cardiolipin Biosynthesis CL(i-12:0/18:2(9Z,11Z)/i-15:0/i-14:0) (SMP49292); Cardiolipin Biosynthesis CL(i-12:0/18:2(9Z,11Z)/i-15:0/i-15:0) (SMP49293); Cardiolipin Biosynthesis CL(i-12:0/18:2(9Z,11Z)/i-15:0/i-16:0) (SMP49294); Cardiolipin Biosynthesis CL(i-12:0/18:2(9Z,11Z)/i-15:0/i-17:0) (SMP49295); Cardiolipin Biosynthesis CL(i-12:0/18:2(9Z,11Z)/i-15:0/i-18:0) (SMP49296); Cardiolipin Biosynthesis CL(i-12:0/18:2(9Z,11Z)/i-15:0/i-19:0) (SMP49297); Cardiolipin Biosynthesis CL(i-12:0/18:2(9Z,11Z)/i-15:0/i-20:0) (SMP49298); Cardiolipin Biosynthesis CL(i-12:0/18:2(9Z,11Z)/i-15:0/i-21:0) (SMP49299); Cardiolipin Biosynthesis CL(i-12:0/18:2(9Z,11Z)/i-15:0/i-22:0) (SMP49300); Cardiolipin Biosynthesis CL(i-12:0/18:2(9Z,11Z)/i-15:0/i-24:0) (SMP49301); Cardiolipin Biosynthesis CL(i-12:0/18:2(9Z,11Z)/i-16:0/18:2(9Z,11Z)) (SMP49302); Cardiolipin Biosynthesis CL(i-12:0/18:2(9Z,11Z)/i-16:0/a-13:0) (SMP49303); Cardiolipin Biosynthesis CL(i-12:0/18:2(9Z,11Z)/i-16:0/a-15:0) (SMP49304); Cardiolipin Biosynthesis CL(i-12:0/18:2(9Z,11Z)/i-16:0/a-17:0) (SMP49305); Cardiolipin Biosynthesis CL(i-12:0/18:2(9Z,11Z)/i-16:0/a-21:0) (SMP49306); Cardiolipin Biosynthesis CL(i-12:0/18:2(9Z,11Z)/i-16:0/a-25:0) (SMP49307); Cardiolipin Biosynthesis CL(i-12:0/18:2(9Z,11Z)/i-16:0/i-12:0) (SMP49308); Cardiolipin Biosynthesis CL(i-12:0/18:2(9Z,11Z)/i-16:0/i-13:0) (SMP49309); Cardiolipin Biosynthesis CL(i-12:0/18:2(9Z,11Z)/i-16:0/i-14:0) (SMP49310); Cardiolipin Biosynthesis CL(i-12:0/18:2(9Z,11Z)/i-16:0/i-15:0) (SMP49311); Cardiolipin Biosynthesis CL(i-12:0/18:2(9Z,11Z)/i-16:0/i-16:0) (SMP49312); Cardiolipin Biosynthesis CL(i-12:0/18:2(9Z,11Z)/i-16:0/i-17:0) (SMP49313); Cardiolipin Biosynthesis CL(i-12:0/18:2(9Z,11Z)/i-16:0/i-18:0) (SMP49314); Cardiolipin Biosynthesis CL(i-12:0/18:2(9Z,11Z)/i-16:0/i-19:0) (SMP49315); Cardiolipin Biosynthesis CL(i-12:0/18:2(9Z,11Z)/i-16:0/i-20:0) (SMP49316); Cardiolipin Biosynthesis CL(i-12:0/18:2(9Z,11Z)/i-16:0/i-21:0) (SMP49317); Cardiolipin Biosynthesis CL(i-12:0/18:2(9Z,11Z)/i-16:0/i-22:0) (SMP49318); Cardiolipin Biosynthesis CL(i-12:0/18:2(9Z,11Z)/i-16:0/i-24:0) (SMP49319); Cardiolipin Biosynthesis CL(i-12:0/18:2(9Z,11Z)/i-17:0/18:2(9Z,11Z)) (SMP49320); Cardiolipin Biosynthesis CL(i-12:0/18:2(9Z,11Z)/i-17:0/a-13:0) (SMP49321); Cardiolipin Biosynthesis CL(i-12:0/18:2(9Z,11Z)/i-17:0/a-15:0) (SMP49322); Cardiolipin Biosynthesis CL(i-12:0/18:2(9Z,11Z)/i-17:0/a-17:0) (SMP49323); Cardiolipin Biosynthesis CL(i-12:0/18:2(9Z,11Z)/i-17:0/a-21:0) (SMP49324); Cardiolipin Biosynthesis CL(i-12:0/18:2(9Z,11Z)/i-17:0/a-25:0) (SMP49325); Cardiolipin Biosynthesis CL(i-12:0/18:2(9Z,11Z)/i-17:0/i-12:0) (SMP49326); Cardiolipin Biosynthesis CL(i-12:0/18:2(9Z,11Z)/i-17:0/i-13:0) (SMP49327); Cardiolipin Biosynthesis CL(i-12:0/18:2(9Z,11Z)/i-17:0/i-14:0) (SMP49328); Cardiolipin Biosynthesis CL(i-12:0/18:2(9Z,11Z)/i-17:0/i-15:0) (SMP49329); Cardiolipin Biosynthesis CL(i-12:0/18:2(9Z,11Z)/i-17:0/i-16:0) (SMP49330); Cardiolipin Biosynthesis CL(i-12:0/18:2(9Z,11Z)/i-17:0/i-17:0) (SMP49331); Cardiolipin Biosynthesis CL(i-12:0/18:2(9Z,11Z)/i-17:0/i-18:0) (SMP49332); Cardiolipin Biosynthesis CL(i-12:0/18:2(9Z,11Z)/i-17:0/i-19:0) (SMP49333); Cardiolipin Biosynthesis CL(i-12:0/18:2(9Z,11Z)/i-17:0/i-20:0) (SMP49334); Cardiolipin Biosynthesis CL(i-12:0/18:2(9Z,11Z)/i-17:0/i-21:0) (SMP49335); Cardiolipin Biosynthesis CL(i-12:0/18:2(9Z,11Z)/i-17:0/i-22:0) (SMP49336); Cardiolipin Biosynthesis CL(i-12:0/18:2(9Z,11Z)/i-17:0/i-24:0) (SMP49337); Cardiolipin Biosynthesis CL(i-12:0/18:2(9Z,11Z)/i-18:0/18:2(9Z,11Z)) (SMP49338); Cardiolipin Biosynthesis CL(i-12:0/18:2(9Z,11Z)/i-18:0/a-13:0) (SMP49339); Cardiolipin Biosynthesis CL(i-12:0/18:2(9Z,11Z)/i-18:0/a-15:0) (SMP49340); Cardiolipin Biosynthesis CL(i-12:0/18:2(9Z,11Z)/i-18:0/a-17:0) (SMP49341); Cardiolipin Biosynthesis CL(i-12:0/18:2(9Z,11Z)/i-18:0/a-21:0) (SMP49342); Cardiolipin Biosynthesis CL(i-12:0/18:2(9Z,11Z)/i-18:0/a-25:0) (SMP49343); Cardiolipin Biosynthesis CL(i-12:0/18:2(9Z,11Z)/i-18:0/i-12:0) (SMP49344); Cardiolipin Biosynthesis CL(i-12:0/18:2(9Z,11Z)/i-18:0/i-13:0) (SMP49345); Cardiolipin Biosynthesis CL(i-12:0/18:2(9Z,11Z)/i-18:0/i-14:0) (SMP49346); Cardiolipin Biosynthesis CL(i-12:0/18:2(9Z,11Z)/i-18:0/i-15:0) (SMP49347); Cardiolipin Biosynthesis CL(i-12:0/18:2(9Z,11Z)/i-18:0/i-16:0) (SMP49348); Cardiolipin Biosynthesis CL(i-12:0/18:2(9Z,11Z)/i-18:0/i-17:0) (SMP49349); Cardiolipin Biosynthesis CL(i-12:0/18:2(9Z,11Z)/i-18:0/i-18:0) (SMP49350); Cardiolipin Biosynthesis CL(i-12:0/18:2(9Z,11Z)/i-18:0/i-19:0) (SMP49351); Cardiolipin Biosynthesis CL(i-12:0/18:2(9Z,11Z)/i-18:0/i-20:0) (SMP49352); Cardiolipin Biosynthesis CL(i-12:0/18:2(9Z,11Z)/i-18:0/i-21:0) (SMP49353); Cardiolipin Biosynthesis CL(i-12:0/18:2(9Z,11Z)/i-18:0/i-22:0) (SMP49354); Cardiolipin Biosynthesis CL(i-12:0/18:2(9Z,11Z)/i-18:0/i-24:0) (SMP49355); Cardiolipin Biosynthesis CL(i-12:0/18:2(9Z,11Z)/i-19:0/18:2(9Z,11Z)) (SMP49356); Cardiolipin Biosynthesis CL(i-12:0/18:2(9Z,11Z)/i-19:0/a-13:0) (SMP49357); Cardiolipin Biosynthesis CL(i-12:0/18:2(9Z,11Z)/i-19:0/a-15:0) (SMP49358); Cardiolipin Biosynthesis CL(i-12:0/18:2(9Z,11Z)/i-19:0/a-17:0) (SMP49359); Cardiolipin Biosynthesis CL(i-12:0/18:2(9Z,11Z)/i-19:0/a-21:0) (SMP49360); Cardiolipin Biosynthesis CL(i-12:0/18:2(9Z,11Z)/i-19:0/a-25:0) (SMP49361); Cardiolipin Biosynthesis CL(i-12:0/18:2(9Z,11Z)/i-19:0/i-12:0) (SMP49362); Cardiolipin Biosynthesis CL(i-12:0/18:2(9Z,11Z)/i-19:0/i-13:0) (SMP49363); Cardiolipin Biosynthesis CL(i-12:0/18:2(9Z,11Z)/i-19:0/i-14:0) (SMP49364); Cardiolipin Biosynthesis CL(i-12:0/18:2(9Z,11Z)/i-19:0/i-15:0) (SMP49365); Cardiolipin Biosynthesis CL(i-12:0/18:2(9Z,11Z)/i-19:0/i-16:0) (SMP49366); Cardiolipin Biosynthesis CL(i-12:0/18:2(9Z,11Z)/i-19:0/i-17:0) (SMP49367); Cardiolipin Biosynthesis CL(i-12:0/18:2(9Z,11Z)/i-19:0/i-18:0) (SMP49368); Cardiolipin Biosynthesis CL(i-12:0/18:2(9Z,11Z)/i-19:0/i-19:0) (SMP49369); Cardiolipin Biosynthesis CL(i-12:0/18:2(9Z,11Z)/i-19:0/i-20:0) (SMP49370); Cardiolipin Biosynthesis CL(i-12:0/18:2(9Z,11Z)/i-19:0/i-21:0) (SMP49371); Cardiolipin Biosynthesis CL(i-12:0/18:2(9Z,11Z)/i-19:0/i-22:0) (SMP49372); Cardiolipin Biosynthesis CL(i-12:0/18:2(9Z,11Z)/i-19:0/i-24:0) (SMP49373); Cardiolipin Biosynthesis CL(i-12:0/18:2(9Z,11Z)/i-20:0/18:2(9Z,11Z)) (SMP49374); Cardiolipin Biosynthesis CL(i-12:0/18:2(9Z,11Z)/i-20:0/a-13:0) (SMP49375); Cardiolipin Biosynthesis CL(i-12:0/18:2(9Z,11Z)/i-20:0/a-15:0) (SMP49376); Cardiolipin Biosynthesis CL(i-12:0/18:2(9Z,11Z)/i-20:0/a-17:0) (SMP49377); Cardiolipin Biosynthesis CL(i-12:0/18:2(9Z,11Z)/i-20:0/a-21:0) (SMP49378); Cardiolipin Biosynthesis CL(i-12:0/18:2(9Z,11Z)/i-20:0/a-25:0) (SMP49379); Cardiolipin Biosynthesis CL(i-12:0/18:2(9Z,11Z)/i-20:0/i-12:0) (SMP49380); Cardiolipin Biosynthesis CL(i-12:0/18:2(9Z,11Z)/i-20:0/i-13:0) (SMP49381); Cardiolipin Biosynthesis CL(i-12:0/18:2(9Z,11Z)/i-20:0/i-14:0) (SMP49382); Cardiolipin Biosynthesis CL(i-12:0/18:2(9Z,11Z)/i-20:0/i-15:0) (SMP49383); Cardiolipin Biosynthesis CL(i-12:0/18:2(9Z,11Z)/i-20:0/i-16:0) (SMP49384); Cardiolipin Biosynthesis CL(i-12:0/18:2(9Z,11Z)/i-20:0/i-17:0) (SMP49385); Cardiolipin Biosynthesis CL(i-12:0/18:2(9Z,11Z)/i-20:0/i-18:0) (SMP49386); Cardiolipin Biosynthesis CL(i-12:0/18:2(9Z,11Z)/i-20:0/i-19:0) (SMP49387); Cardiolipin Biosynthesis CL(i-12:0/18:2(9Z,11Z)/i-20:0/i-20:0) (SMP49388); Cardiolipin Biosynthesis CL(i-12:0/18:2(9Z,11Z)/i-20:0/i-21:0) (SMP49389); Cardiolipin Biosynthesis CL(i-12:0/18:2(9Z,11Z)/i-20:0/i-22:0) (SMP49390); Cardiolipin Biosynthesis CL(i-12:0/18:2(9Z,11Z)/i-20:0/i-24:0) (SMP49391); Cardiolipin Biosynthesis CL(i-12:0/18:2(9Z,11Z)/i-21:0/18:2(9Z,11Z)) (SMP49392); Cardiolipin Biosynthesis CL(i-12:0/18:2(9Z,11Z)/i-21:0/a-13:0) (SMP49393); Cardiolipin Biosynthesis CL(i-12:0/18:2(9Z,11Z)/i-21:0/a-15:0) (SMP49394); Cardiolipin Biosynthesis CL(i-12:0/18:2(9Z,11Z)/i-21:0/a-17:0) (SMP49395); Cardiolipin Biosynthesis CL(i-12:0/18:2(9Z,11Z)/i-21:0/a-21:0) (SMP49396); Cardiolipin Biosynthesis CL(i-12:0/18:2(9Z,11Z)/i-21:0/a-25:0) (SMP49397); Cardiolipin Biosynthesis CL(i-12:0/18:2(9Z,11Z)/i-21:0/i-12:0) (SMP49398); Cardiolipin Biosynthesis CL(i-12:0/18:2(9Z,11Z)/i-21:0/i-13:0) (SMP49399); Cardiolipin Biosynthesis CL(i-12:0/18:2(9Z,11Z)/i-21:0/i-14:0) (SMP49400); Cardiolipin Biosynthesis CL(i-12:0/18:2(9Z,11Z)/i-21:0/i-15:0) (SMP49401); Cardiolipin Biosynthesis CL(i-12:0/18:2(9Z,11Z)/i-21:0/i-16:0) (SMP49402); Cardiolipin Biosynthesis CL(i-12:0/18:2(9Z,11Z)/i-21:0/i-17:0) (SMP49403)

Protein: Glycerol-3-phosphate acyltransferase 1, mitochondrial (gene GPAM, UniProt Q9HCL2, HMDBP00838, locus 10q25.2); also called GPAT-1 (part 34 of 163)